seed:Quinate degradation in Pseudomonas putida KT2440
Subsystem of Pseudomonas putida KT2440 merged with RP_model_1_4 (brsynth/rptools), a genome-scale metabolic model of Pseudomonas putida KT2440. It holds 4 reactions and 7 genes.

- L-quinate + pyrroloquinoline quinone -> H(+) + 3-dehydroquinate + pyrroloquinoline quinol in the cytoplasm. R2A45A90C (EC 1.1.5.8, 1.1.99.25), encoded by Q88GZ6_PSEPK. KEGG R01873; MetaNetX MNXR103395.
- H2O + 3-dehydroshikimate <-> 3-dehydroquinate in the cytoplasm. RA273BC1A (EC 4.2.1.10), encoded by AROQ1_PSEPK or AROQ2_PSEPK or Q88IJ6_PSEPK. Rhea 21096, 21097; KEGG R03084; MetaNetX MNXR97449.
- 3-dehydroshikimate -> H2O + 3,4-dihydroxybenzoate in the cytoplasm. R86643700 (EC 4.2.1.118), encoded by Q88JU3_PSEPK. Rhea 24848, 24849; KEGG R01627; MetaNetX MNXR97453.
- H(+) + NADPH + 3-dehydroshikimate <-> NADP(+) + shikimate in the cytoplasm. RC9D3A194 (EC 1.1.1.25, 1.1.1.282), encoded by Q88IJ7_PSEPK or Q88RQ5_PSEPK. Rhea 17737, 17738; KEGG R02413; MetaNetX MNXR104378.